Reactions with no subsystem in Apilactobacillus kunkeei (part 2 of 2)
Subsystem of Lactobacillus kunkeei strain LAfl (Tjmoutinho/Lactobacillus), a genome-scale metabolic model of Apilactobacillus kunkeei. It holds 248 reactions and 169 genes.

122. 4-methyl-trans-hex-2-enoyl-ACP:NAD+ oxidoreductase (A-specific) (rxn05433_c), EC 1.3.1.0
   NADH + H+ + 4-methyl-trans-hex-2-enoyl-ACP -> NAD + 4-methyl-hexanoyl-ACP  (cytosol)
   Genes: 148814_._19_._peg_._1206

123. 4-methyl-hexanoyl-ACP:malonyl-[acyl-carrier-protein] C-acyltransferase (decarboxylating) (rxn05363_c), EC 2.3.1.0
   Malonyl-acyl-carrierprotein- + 4-methyl-hexanoyl-ACP -> CO2 + ACP + 6-methyl-3-oxo-octanoyl-ACP  (cytosol)
   Genes: 148814_._19_._peg_._1203 and 148814_._19_._peg_._1215

124. 6-methyl-3-oxo-octanoyl-ACP:NADP+ oxidoreductase (rxn05364_c), EC 1.1.1.0
   NADPH + H+ + 6-methyl-3-oxo-octanoyl-ACP -> NADP + 6-methyl-3-hydroxy-octanoyl-ACP  (cytosol)

125. 6-methyl-3-hydroxy-octanoyl-ACP hydro-lyase (rxn05365_c), EC 4.2.1.0
   6-methyl-3-hydroxy-octanoyl-ACP -> H2O + 6-methyl-trans-oct-2-enoyl-ACP  (cytosol)

126. 6-methyl-trans-oct-2-enoyl-ACP:NAD+ oxidoreductase (A-specific) (rxn05434_c), EC 1.3.1.0
   NADH + H+ + 6-methyl-trans-oct-2-enoyl-ACP -> NAD + 6-methyl-octanoyl-ACP  (cytosol)
   Genes: 148814_._19_._peg_._1206

127. 6-methyl-octanoyl-ACP:malonyl-[acyl-carrier-protein] C-acyltransferase (decarboxylating) (rxn05367_c), EC 2.3.1.0
   Malonyl-acyl-carrierprotein- + 6-methyl-octanoyl-ACP -> CO2 + ACP + 8-methyl-3-oxo-decanoyl-ACP  (cytosol)
   Genes: 148814_._19_._peg_._1203 and 148814_._19_._peg_._1215

128. 8-methyl-3-oxo-decanoyl-ACP:NADP+ oxidoreductase (rxn05368_c), EC 1.1.1.0
   NADPH + H+ + 8-methyl-3-oxo-decanoyl-ACP -> NADP + 8-methyl-3-hydroxy-decanoyl-ACP  (cytosol)

129. 8-methyl-3-hydroxy-decanoyl-ACP hydro-lyase (rxn05369_c), EC 4.2.1.0
   8-methyl-3-hydroxy-decanoyl-ACP -> H2O + 8-methyl-trans-dec-2-enoyl-ACP  (cytosol)

130. 8-methyl-trans-dec-2-enoyl-ACP:NAD+ oxidoreductase (A-specific) (rxn05435_c), EC 1.3.1.0
   NADH + H+ + 8-methyl-trans-dec-2-enoyl-ACP -> NAD + 8-methyl-decanoyl-ACP  (cytosol)
   Genes: 148814_._19_._peg_._1206

131. 8-methyl-decanoyl-ACP:malonyl-[acyl-carrier-protein] C-acyltransferase (decarboxylating) (rxn05371_c), EC 2.3.1.0
   Malonyl-acyl-carrierprotein- + 8-methyl-decanoyl-ACP -> CO2 + ACP + 10-methyl-3-oxo-dodecanoyl-ACP  (cytosol)
   Genes: 148814_._19_._peg_._1203 and 148814_._19_._peg_._1215

132. 10-methyl-3-oxo-dodecanoyl-ACP:NADP+ oxidoreductase (rxn05372_c), EC 1.1.1.0
   NADPH + H+ + 10-methyl-3-oxo-dodecanoyl-ACP -> NADP + 10-methyl-3-hydroxy-dodecanoyl-ACP  (cytosol)

133. 10-methyl-3-hydroxy-dodecanoyl-ACP hydro-lyase (rxn05373_c), EC 4.2.1.0
   10-methyl-3-hydroxy-dodecanoyl-ACP -> H2O + 10-methyl-trans-dodec-2-enoyl-ACP  (cytosol)

134. 10-methyl-trans-dodec-2-enoyl-ACP:NAD+ oxidoreductase (A-specific) (rxn05436_c), EC 1.3.1.0
   NADH + H+ + 10-methyl-trans-dodec-2-enoyl-ACP -> NAD + 10-methyl-dodecanoyl-ACP  (cytosol)
   Genes: 148814_._19_._peg_._1206

135. 10-methyl-dodecanoyl-ACP:malonyl-[acyl-carrier-protein] C-acyltransferase (decarboxylating) (rxn05375_c), EC 2.3.1.0
   Malonyl-acyl-carrierprotein- + 10-methyl-dodecanoyl-ACP -> CO2 + ACP + 12-methyl-3-oxo-tetra-decanoyl-ACP  (cytosol)
   Genes: 148814_._19_._peg_._1203 and 148814_._19_._peg_._1215

136. 12-methyl-3-oxo-tetra-decanoyl-ACP:NADP+ oxidoreductase (rxn05376_c), EC 1.1.1.0
   NADPH + H+ + 12-methyl-3-oxo-tetra-decanoyl-ACP -> NADP + 12-methyl-3-hydroxy-tetra-decanoyl-ACP  (cytosol)

137. 12-methyl-3-hydroxy-tetra-decanoyl-ACP hydro-lyase (rxn05377_c), EC 4.2.1.0
   12-methyl-3-hydroxy-tetra-decanoyl-ACP -> H2O + 12-methyl-trans-tetra-dec-2-enoyl-ACP  (cytosol)

138. 12-methyl-trans-tetra-dec-2-enoyl-ACP:NAD+ oxidoreductase (A-specific) (rxn05437_c), EC 1.3.1.0
   NADH + H+ + 12-methyl-trans-tetra-dec-2-enoyl-ACP -> NAD + 12-methyl-tetra-decanoyl-ACP  (cytosol)
   Genes: 148814_._19_._peg_._1206

139. 12-methyl-tetra-decanoyl-ACP:malonyl-[acyl-carrier-protein] C-acyltransferase (decarboxylating) (rxn05379_c), EC 2.3.1.0
   Malonyl-acyl-carrierprotein- + 12-methyl-tetra-decanoyl-ACP -> CO2 + ACP + 14-methyl-3-oxo-hexa-decanoyl-ACP  (cytosol)
   Genes: 148814_._19_._peg_._1203 and 148814_._19_._peg_._1215

140. 14-methyl-3-oxo-hexa-decanoyl-ACP:NADP+ oxidoreductase (rxn05380_c), EC 1.1.1.0
   NADPH + H+ + 14-methyl-3-oxo-hexa-decanoyl-ACP -> NADP + 14-methyl-3-hydroxy-hexa-decanoyl-ACP  (cytosol)

141. 14-methyl-3-hydroxy-hexa-decanoyl-ACP hydro-lyase (rxn05381_c), EC 4.2.1.0
   14-methyl-3-hydroxy-hexa-decanoyl-ACP -> H2O + 14-methyl-trans-hexa-dec-2-enoyl-ACP  (cytosol)

142. 14-methyl-trans-hexa-dec-2-enoyl-ACP:NAD+ oxidoreductase (A-specific) (rxn05438_c), EC 1.3.1.0
   NADH + H+ + 14-methyl-trans-hexa-dec-2-enoyl-ACP -> NAD + 14-methyl-hexa-decanoyl-ACP  (cytosol)
   Genes: 148814_._19_._peg_._1206

143. DNA replication (rxn13783_c)
   -> DNA replication  (cytosol)
   Genes: (148814_._19_._peg_._18 or 148814_._19_._peg_._872) and 148814_._19_._peg_._1008 and 148814_._19_._peg_._13 and 148814_._19_._peg_._14 and 148814_._19_._peg_._362 and 148814_._19_._peg_._368 and 148814_._19_._peg_._591 and 148814_._19_._peg_._609 and 148814_._19_._peg_._610 and 148814_._19_._peg_._668 and 148814_._19_._peg_._683 and 148814_._19_._peg_._725 and 148814_._19_._peg_._738 and 148814_._19_._peg_._747 and 148814_._19_._peg_._748 and 148814_._19_._peg_._753 and 148814_._19_._peg_._8 and 148814_._19_._peg_._9 and 148814_._19_._peg_._905

144. ATP:D-ribose-5-phosphate 1-phosphotransferase (rxn00771_c), EC 2.7.1.18
   ATP + H+ + ribose-5-phosphate <-> ADP + Ribose 1,5-bisphosphate  (cytosol)
   Genes: 148814_._19_._peg_._456

145. isohexadecanoyl-phosphatidate cytidylyltransferase (rxn10225_c), EC 2.7.7.41
   CTP + 1,2-diisohexadecanoyl-sn-glycerol 3-phosphate <-> PPi + H+ + CDP-1,2-diisohexadecanoylglycerol  (cytosol)
   Genes: 148814_._19_._peg_._804

146. rxn03463 (rxn03463_c), EC 2.4.99.8
   CMP-N-acetylneuraminate + GT1a <-> CMP + H+ + GQ1  (cytosol)
   Genes: 148814_._19_._peg_._689

147. ATP:nucleoside-phosphate phosphotransferase (rxn05814_c), EC 2.7.4.4
   ATP + Nucleoside phosphate <-> ADP + NDP  (cytosol)
   Genes: 148814_._19_._peg_._686

148. CDP-diacylglycerol synthetase (n-C14:1) (rxn08308_c), EC 2.7.7.41
   CTP + 1,2-ditetradec-7-enoyl-sn-glycerol 3-phosphate <-> PPi + H+ + CDP-1,2-ditetradec-7-enoylglycerol  (cytosol)
   Genes: 148814_._19_._peg_._804

149. rxn03185 (rxn03185_c), EC 2.4.99.8
   CMP-N-acetylneuraminate + GD1a <-> CMP + H+ + GT1b  (cytosol)
   Genes: 148814_._19_._peg_._689

150. rxn02687 (rxn02687_c), EC 1.1.1.379, 1.2.1.-
   NAD + (R)-Mandelate <-> NADH + H+ + Benzoylformate  (cytosol)
   Genes: 148814_._19_._peg_._1145

151. ATP:sedoheptulose 1-phosphotransferase (rxn02703_c), EC 2.7.1.3
   ATP + Volemulose <-> ADP + Sedoheptulose 1-phosphate  (cytosol)
   Genes: 148814_._19_._peg_._1094

152. reduced-riboflavin:NAD+ oxidoreductase (rxn08521_c), EC 1.5.1.30, 1.5.1.41
   NADH + 2 H+ + Riboflavin <-> NAD + Reduced riboflavin  (cytosol)
   Genes: 148814_._19_._peg_._692

153. 2-Acetolactate carboxy-lyase (rxn02113_c), EC 4.1.1.5
   H+ + ALCTT -> CO2 + ACTN  (cytosol)
   Genes: 148814_._19_._peg_._1287

154. NAD kinase (dTTP) (rxn10060_c), EC 2.7.1.23
   NAD + TTP <-> NADP + H+ + dTDP  (cytosol)
   Genes: 148814_._19_._peg_._955

155. methionyl aminopeptidase (rxn12638_c)
   H2O + gly-pro-L -> Glycine + L-Proline  (cytosol)
   Genes: 148814_._19_._peg_._1177

156. isotetradecanoyl-phosphatidate cytidylyltransferase (rxn10222_c), EC 2.7.7.41
   CTP + 1,2-diisotetradecanoyl-sn-glycerol 3-phosphate <-> PPi + H+ + CDP-1,2-diisotetradecanoylglycerol  (cytosol)
   Genes: 148814_._19_._peg_._804

157. lactate oxidation (rxn08792_c), EC 1.1.2.3
   L-Lactate + Ubiquinone-8 -> Pyruvate + Ubiquinol-8  (cytosol)
   Genes: 148814_._19_._peg_._312 or 148814_._19_._peg_._568

158. 2-Acetolactate pyruvate-lyase (carboxylating) (rxn02185_c), EC 2.2.1.6
   TPP + ALCTT <-> Pyruvate + 2-Hydroxyethyl-ThPP  (cytosol)
   Genes: 148814_._19_._peg_._1301

159. Biuret amidohydrolase (rxn03848_c), EC 3.5.1.84
   H2O + H+ + Biuret <-> CO2 + NH3 + Urea  (cytosol)
   Genes: 148814_._19_._peg_._918

160. 14-methyl-trans-pentadec-2-enoyl-ACP:NAD+ oxidoreductase (A-specific) (rxn05450_c), EC 1.3.1.0
   NADH + H+ + 14-methyl-trans-pentadec-2-enoyl-ACP -> NAD + 14-methyl-pentadecanoyl-ACP  (cytosol)
   Genes: 148814_._19_._peg_._1206

161. Undecaprenyl-diphospho-N-acetylmuramoyl-(N-acetylglucosamine)- (rxn03406_c), EC 6.3.1.2
   ATP + NH3 + Undecaprenyl-diphospho-N-acetylmuramoyl-(N-acetylglucosamine)-L-alanyl-D-glutamyl-L-lysyl-D-alanyl-D-alanine -> ADP + Phosphate + H+ + Undecaprenyl-diphospho-N-acetylmuramoyl-(N-acetylglucosamine)-L-alanyl-D-glutaminyl-L-lysyl-D-alanyl-D-alanine  (cytosol)
   Genes: 148814_._19_._peg_._700

162. 10-methyl-trans-undec-2-enoyl-ACP:NAD+ oxidoreductase (A-specific) (rxn05448_c), EC 1.3.1.0
   NADH + H+ + 10-methyl-trans-undec-2-enoyl-ACP -> NAD + 10-methyl-undecanoyl-ACP  (cytosol)
   Genes: 148814_._19_._peg_._1206

163. 10-methyl-undecanoyl-ACP:malonyl-[acyl-carrier-protein] C-acyltransferase (decarboxylating) (rxn05425_c), EC 2.3.1.0
   Malonyl-acyl-carrierprotein- + 10-methyl-undecanoyl-ACP -> CO2 + ACP + 12-methyl-3-oxo-tridecanoyl-ACP  (cytosol)
   Genes: 148814_._19_._peg_._1203 and 148814_._19_._peg_._1215

164. 6-methyl-trans-hept-2-enoyl-ACP:NAD+ oxidoreductase (A-specific) (rxn05446_c), EC 1.3.1.0
   NADH + H+ + 6-methyl-trans-hept-2-enoyl-ACP -> NAD + 6-methyl-heptanoyl-ACP  (cytosol)
   Genes: 148814_._19_._peg_._1206

165. 6-methyl-heptanoyl-ACP:malonyl-[acyl-carrier-protein] C-acyltransferase (decarboxylating) (rxn05417_c), EC 2.3.1.0
   Malonyl-acyl-carrierprotein- + 6-methyl-heptanoyl-ACP -> CO2 + ACP + 8-methyl-3-oxo-nonanoyl-ACP  (cytosol)
   Genes: 148814_._19_._peg_._1203 and 148814_._19_._peg_._1215

166. guanylate kinase (GMP:dATP) (rxn09562_c)
   H+ + dATP + GMP <-> GDP + dADP  (cytosol)
   Genes: 148814_._19_._peg_._686

167. rxn03282 (rxn03282_c), EC 1.1.1.1
   NAD + 5beta-Cholestane-3alpha,7alpha,26-triol <-> NADH + H+ + 3alpha,7alpha-Dihydroxy-5beta-cholestan-26-al  (cytosol)
   Genes: 148814_._19_._peg_._1076 or 148814_._19_._peg_._1375 or 148814_._19_._peg_._145

168. RNA transcription (rxn13784_c)
   -> RNA transcription  (cytosol)
   Genes: 148814_._19_._peg_._1020 and 148814_._19_._peg_._1052 and 148814_._19_._peg_._1053 and 148814_._19_._peg_._1448 and 148814_._19_._peg_._47 and 148814_._19_._peg_._48 and 148814_._19_._peg_._669 and 148814_._19_._peg_._759 and 148814_._19_._peg_._799

169. N-Methylhexanamide amidohydrolase (rxn02584_c), EC 3.5.1.39
   H2O + N-Methylhexanamide <-> Methanamine + Hexanoate  (cytosol)
   Genes: 148814_._19_._peg_._508

170. CDP-diacylglycerol synthetase (n-C12:0) (rxn08306_c), EC 2.7.7.41
   CTP + 1,2-didodecanoyl-sn-glycerol 3-phosphate <-> PPi + H+ + CDP-1,2-didodecanoylglycerol  (cytosol)
   Genes: 148814_._19_._peg_._804

171. alpha-D-Hexose 1-phosphate 1,6-phosphomutase (rxn02379_c), EC 5.4.2.2
   alpha-D-Hexose 1-phosphate <-> alpha-D-Hexose 6-phosphate  (cytosol)
   Genes: 148814_._19_._peg_._71

172. Acetyl-CoA:maltose O-acetyltransferase (rxn01133_c), EC 2.3.1.79
   Acetyl-CoA + Maltose -> CoA + Acetyl-maltose  (cytosol)
   Genes: 148814_._19_._peg_._1180

173. aminopeptidase (rxn12643_c), EC 3.4.13.18
   H2O + Ala-Leu -> L-Alanine + L-Leucine  (cytosol)
   Genes: 148814_._19_._peg_._1177

174. isotetradecanoyl-lipoteichoic acid synthesis (n=24), linked, unsubstituted (rxn10294_c), EC 2.7.8.12
   24 CDPglycerol + Diglucosyl-1,2 diisotetradecanoylglycerol <-> 24 CMP + 24 H+ + Isotetradecanoyllipoteichoic acid (n=24), linked, unsubstituted  (cytosol)
   Genes: 148814_._19_._peg_._772

175. isotetradecanoyl-lipoteichoic acid synthesis (n=24), linked, glucose substituted (rxn10303_c), EC 2.4.1.52
   24 UDP-glucose + Isotetradecanoyllipoteichoic acid (n=24), linked, unsubstituted <-> 24 UDP + Isotetradecanoyllipoteichoic acid (n=24), linked, glucose substituted  (cytosol)
   Genes: 148814_._19_._peg_._1256 or 148814_._19_._peg_._235 or 148814_._19_._peg_._236

176. Secondary_alcohol:NAD+ oxidoreductase (rxn05872_c), EC 1.1.1.1
   NAD + Secondary alcohol <-> NADH + H+ + Ketone  (cytosol)
   Genes: 148814_._19_._peg_._1076 or 148814_._19_._peg_._1375 or 148814_._19_._peg_._145

177. Protein biosynthesis (rxn13782_c)
   -> Protein biosynthesis  (cytosol)
   Genes: 148814_._19_._peg_._1003 and 148814_._19_._peg_._1004 and 148814_._19_._peg_._1005 and 148814_._19_._peg_._1013 and 148814_._19_._peg_._1014 and 148814_._19_._peg_._1019 and 148814_._19_._peg_._1021 and 148814_._19_._peg_._1022 and 148814_._19_._peg_._1023 and 148814_._19_._peg_._1027 and 148814_._19_._peg_._1028 and 148814_._19_._peg_._1029 and 148814_._19_._peg_._1030 and 148814_._19_._peg_._1031 and 148814_._19_._peg_._1032 and 148814_._19_._peg_._1033 and 148814_._19_._peg_._1034 and 148814_._19_._peg_._1035 and 148814_._19_._peg_._1036 and 148814_._19_._peg_._1037 and 148814_._19_._peg_._1038 and 148814_._19_._peg_._1039 and 148814_._19_._peg_._1040 and 148814_._19_._peg_._1041 and 148814_._19_._peg_._1042 and 148814_._19_._peg_._1043 and 148814_._19_._peg_._1044 and 148814_._19_._peg_._1045 and 148814_._19_._peg_._1046 and 148814_._19_._peg_._1047 and 148814_._19_._peg_._1049 and 148814_._19_._peg_._1050 and 148814_._19_._peg_._1056 and 148814_._19_._peg_._1449 and 148814_._19_._peg_._17 and 148814_._19_._peg_._19 and 148814_._19_._peg_._21 and 148814_._19_._peg_._280 and 148814_._19_._peg_._282 and 148814_._19_._peg_._288 and 148814_._19_._peg_._304 and 148814_._19_._peg_._319 and 148814_._19_._peg_._324 and 148814_._19_._peg_._343 and 148814_._19_._peg_._344 and 148814_._19_._peg_._353 and 148814_._19_._peg_._354 and 148814_._19_._peg_._432 and 148814_._19_._peg_._488 and 148814_._19_._peg_._494 and 148814_._19_._peg_._519 and 148814_._19_._peg_._553 and 148814_._19_._peg_._570 and 148814_._19_._peg_._592 and 148814_._19_._peg_._594 and 148814_._19_._peg_._595 and 148814_._19_._peg_._605 and 148814_._19_._peg_._657 and 148814_._19_._peg_._661 and 148814_._19_._peg_._675 and 148814_._19_._peg_._682 and 148814_._19_._peg_._696 and 148814_._19_._peg_._698 and 148814_._19_._peg_._709 and 148814_._19_._peg_._715 and 148814_._19_._peg_._716 and 148814_._19_._peg_._761 and 148814_._19_._peg_._762 and 148814_._19_._peg_._769 and 148814_._19_._peg_._776 and 148814_._19_._peg_._777 and 148814_._19_._peg_._810 and 148814_._19_._peg_._903 and 148814_._19_._peg_._904 and 148814_._19_._peg_._936

178. CDP-diacylglycerol synthetase (n-C16:1) (rxn08310_c), EC 2.7.7.41
   CTP + 1,2-dihexadec-9-enoyl-sn-glycerol 3-phosphate <-> PPi + H+ + CDP-1,2-dihexadec-9-enoylglycerol  (cytosol)
   Genes: 148814_._19_._peg_._804

179. anteisopentadecanoyl-phosphatidate cytidylyltransferase (rxn10224_c), EC 2.7.7.41
   CTP + 1,2-dianteisopentadecanoyl-sn-glycerol 3-phosphate <-> PPi + H+ + CDP-1,2-dianteisopentadecanoylglycerol  (cytosol)
   Genes: 148814_._19_._peg_._804

180. UDPglucosamine 4-epimerase (rxn02737_c), EC 5.1.3.16
   UDP-glucosamine <-> UDP-galactosamine  (cytosol)
   Genes: 148814_._19_._peg_._1202

181. ATP:erythritol 4-phosphotransferase (rxn01754_c), EC 2.7.1.27
   ATP + Phycite <-> ADP + D-Erythritol 4-phosphate  (cytosol)
   Genes: 148814_._19_._peg_._654

182. 3-Oxooctodecanoyl-ACP:malonyl-[acyl-carrier-protein] C-acyltransferase (decarboxylating) (rxn05460_c), EC 2.3.1.0
   hexadecanoyl-acp + Malonyl-acyl-carrierprotein- -> CO2 + ACP + 3-Oxooctodecanoyl-ACP  (cytosol)
   Genes: 148814_._19_._peg_._1203 and 148814_._19_._peg_._1215

183. rxn04132 (rxn04132_c)
   H2O + 5-Hydroxyisourate -> CO2 + H+ + (R)-Allantoin  (cytosol)

184. anteisopentadecanoyl-lipoteichoic acid synthesis (n=24), linked, unsubstituted (rxn10296_c), EC 2.7.8.12
   24 CDPglycerol + Diglucosyl-1,2 dianteisopentadecanoylglycerol <-> 24 CMP + 24 H+ + Anteisopentadecanoyllipoteichoic acid (n=24), linked, unsubstituted  (cytosol)
   Genes: 148814_._19_._peg_._772

185. anteisopentadecanoyl-lipoteichoic acid synthesis (n=24), linked, glucose substituted (rxn10305_c), EC 2.4.1.52
   24 UDP-glucose + Anteisopentadecanoyllipoteichoic acid (n=24), linked, unsubstituted <-> 24 UDP + Anteisopentadecanoyllipoteichoic acid (n=24), linked, glucose substituted  (cytosol)
   Genes: 148814_._19_._peg_._1256 or 148814_._19_._peg_._235 or 148814_._19_._peg_._236

186. ATP:protein-L-histidine N(pi)-phosphotransferase (rxn06197_c), EC 2.7.13.1
   ATP + Protein histidine <-> ADP + H+ + Protein N-pros-phosphohistidine  (cytosol)
   Genes: 148814_._19_._peg_._541

187. CDP-diacylglycerol synthetase (n-C18:1) (rxn08312_c), EC 2.7.7.41
   CTP + 1,2-dioctadec-11-enoyl-sn-glycerol 3-phosphate <-> PPi + H+ + CDP-1,2-dioctadec-11-enoylglycerol  (cytosol)
   Genes: 148814_._19_._peg_._804

188. rxn06750 (rxn06750_c), EC 2.4.99.8
   CMP-N-acetylneuraminate + GM2 <-> CMP + H+ + GD2  (cytosol)
   Genes: 148814_._19_._peg_._689

189. CDP-diacylglycerol synthetase (n-C16:0) (rxn08309_c), EC 2.7.7.41
   CTP + 1,2-dihexadecanoyl-sn-glycerol 3-phosphate <-> PPi + H+ + CDP-1,2-dihexadecanoylglycerol  (cytosol)
   Genes: 148814_._19_._peg_._804

190. 4-methyl-trans-pent-2-enoyl-ACP:NAD+ oxidoreductase (A-specific) (rxn05445_c), EC 1.3.1.0
   NADH + H+ + 4-methyl-trans-pent-2-enoyl-ACP -> NAD + 4-methyl-pentanoyl-ACP  (cytosol)
   Genes: 148814_._19_._peg_._1206

191. 4-methyl-pentanoyl-ACP:malonyl-[acyl-carrier-protein] C-acyltransferase (decarboxylating) (rxn05413_c), EC 2.3.1.0
   Malonyl-acyl-carrierprotein- + 4-methyl-pentanoyl-ACP -> CO2 + ACP + 6-methyl-3-oxo-heptanoyl-ACP  (cytosol)
   Genes: 148814_._19_._peg_._1203 and 148814_._19_._peg_._1215

192. 2-oxo-acid carboxy-lyase (aldehyde-forming) (rxn05882_c), EC 4.1.1.1
   H+ + 2-Oxo acid <-> CO2 + RCHO  (cytosol)
   Genes: 148814_._19_._peg_._1193

193. 12-methyl-trans-tridec-2-enoyl-ACP:NAD+ oxidoreductase (A-specific) (rxn05449_c), EC 1.3.1.0
   NADH + H+ + 12-methyl-trans-tridec-2-enoyl-ACP -> NAD + 12-methyl-tridecanoyl-ACP  (cytosol)
   Genes: 148814_._19_._peg_._1206

194. 12-methyl-tridecanoyl-ACP:malonyl-[acyl-carrier-protein] C-acyltransferase (decarboxylating) (rxn05429_c), EC 2.3.1.0
   Malonyl-acyl-carrierprotein- + 12-methyl-tridecanoyl-ACP -> CO2 + ACP + 14-methyl-3-oxo-pentadecanoyl-ACP  (cytosol)
   Genes: 148814_._19_._peg_._1203 and 148814_._19_._peg_._1215

195. [Protein]-L-serine epimerase (rxn06870_c), EC 5.1.1.16
   Protein serine <-> [Protein]-D-serine  (cytosol)
   Genes: 148814_._19_._peg_._528

196. ADP:D-ribose-5-phosphate adenylyltransferase (rxn00773_c), EC 2.7.7.35
   ADP + ribose-5-phosphate <-> Phosphate + ADPribose  (cytosol)
   Genes: 148814_._19_._peg_._974

197. isopentadecanoyl-lipoteichoic acid synthesis (n=24), linked, unsubstituted (rxn10295_c), EC 2.7.8.12
   24 CDPglycerol + Diglucosyl-1,2 diisopentadecanoylglycerol <-> 24 CMP + 24 H+ + Isopentadecanoyllipoteichoic acid (n=24), linked, unsubstituted  (cytosol)
   Genes: 148814_._19_._peg_._772

198. isopentadecanoyl-lipoteichoic acid synthesis (n=24), linked, glucose substituted (rxn10304_c), EC 2.4.1.52
   24 UDP-glucose + Isopentadecanoyllipoteichoic acid (n=24), linked, unsubstituted <-> 24 UDP + Isopentadecanoyllipoteichoic acid (n=24), linked, glucose substituted  (cytosol)
   Genes: 148814_._19_._peg_._1256 or 148814_._19_._peg_._235 or 148814_._19_._peg_._236

199. CMP-N-acetylneuraminate:alpha-N-acetylneuraminyl-2,3-beta-D-galactoside alpha-2,8-N-acetylneuraminyltransferase (rxn06728_c), EC 2.4.99.8
   CMP-N-acetylneuraminate + alpha-N-Acetylneuraminyl-2,3-beta-D-galactosyl-R <-> CMP + H+ + alpha-N-Acetylneuraminyl-2,8-alpha-N-acetylneuraminyl-2,3-beta-D- galactosyl-R  (cytosol)
   Genes: 148814_._19_._peg_._689

200. D-glucose-6-phosphate aldose-ketose-isomerase (rxn00558_c), EC 5.3.1.9
   D-glucose-6-phosphate <-> D-fructose-6-phosphate  (cytosol)
   Genes: 148814_._19_._peg_._130

201. ITP:D-fructose-6-phosphate 1-phosphotransferase (rxn00557_c), EC 2.7.1.11
   ITP + D-fructose-6-phosphate <-> H+ + IDP + D-fructose-1,6-bisphosphate  (cytosol)
   Genes: 148814_._19_._peg_._1057 or 148814_._19_._peg_._558

202. UTP:D-fructose-6-phosphate 1-phosphotransferase (rxn00556_c), EC 2.7.1.11
   UTP + D-fructose-6-phosphate <-> UDP + H+ + D-fructose-1,6-bisphosphate  (cytosol)
   Genes: 148814_._19_._peg_._1057 or 148814_._19_._peg_._558

203. CTP:D-fructose-6-phosphate 1-phosphotransferase (rxn00554_c), EC 2.7.1.11
   CTP + D-fructose-6-phosphate <-> H+ + CDP + D-fructose-1,6-bisphosphate  (cytosol)
   Genes: 148814_._19_._peg_._1057 or 148814_._19_._peg_._558

204. ATP:D-fructose 6-phosphotransferase (rxn00547_c), EC 2.7.1.1, 2.7.1.4
   ATP + D-Fructose <-> ADP + H+ + D-fructose-6-phosphate  (cytosol)
   Genes: 148814_._19_._peg_._131 or 148814_._19_._peg_._1401

205. Lysolecithin 2,3-acylmutase (rxn02391_c), EC 5.4.1.1
   3-Lysolecithin <-> 2-Lysolecithin  (cytosol)
   Genes: 148814_._19_._peg_._416

206. isopentadecanoyl-phosphatidate cytidylyltransferase (rxn10223_c), EC 2.7.7.41
   CTP + 1,2-diisopentadecanoyl-sn-glycerol 3-phosphate <-> PPi + H+ + CDP-1,2-diisopentadecanoylglycerol  (cytosol)
   Genes: 148814_._19_._peg_._804

207. 8-methyl-trans-non-2-enoyl-ACP:NAD+ oxidoreductase (A-specific) (rxn05447_c), EC 1.3.1.0
   NADH + H+ + 8-methyl-trans-non-2-enoyl-ACP -> NAD + 8-methyl-nonanoyl-ACP  (cytosol)
   Genes: 148814_._19_._peg_._1206

208. 8-methyl-nonanoyl-ACP:malonyl-[acyl-carrier-protein] C-acyltransferase (decarboxylating) (rxn05421_c), EC 2.3.1.0
   Malonyl-acyl-carrierprotein- + 8-methyl-nonanoyl-ACP -> CO2 + ACP + 10-methyl-3-oxo-undecanoyl-ACP  (cytosol)
   Genes: 148814_._19_._peg_._1203 and 148814_._19_._peg_._1215

209. myristoyl-lipoteichoic acid synthesis (n=24), linked, unsubstituted (rxn10290_c), EC 2.7.8.12
   24 CDPglycerol + Diglucosyl-1,2 dimyristoylglycerol <-> 24 CMP + 24 H+ + Myristoyllipoteichoic acid (n=24), linked, unsubstituted  (cytosol)
   Genes: 148814_._19_._peg_._772

210. myristoyl-lipoteichoic acid synthesis (n=24), linked, glucose substituted (rxn10299_c), EC 2.4.1.52
   24 UDP-glucose + Myristoyllipoteichoic acid (n=24), linked, unsubstituted <-> 24 UDP + Myristoyllipoteichoic acid (n=24), linked, glucose substituted  (cytosol)
   Genes: 148814_._19_._peg_._1256 or 148814_._19_._peg_._235 or 148814_._19_._peg_._236

211. Undecaprenyl-diphospho-N-acetylmuramoyl-(N-acetylglucosamine)- (rxn03409_c), EC 6.3.1.2
   ATP + NH3 + Undecaprenyl-diphospho-N-acetylmuramoyl--N-acetylglucosamine-L-ala-D-glu-meso-2-6-diaminopimeloyl-D-ala-D-ala -> ADP + Phosphate + H+ + Undecaprenyl-diphospho-N-acetylmuramoyl-(N-acetylglucosamine)-L-alanyl-D-glutaminyl-meso-2,6-diaminopimeloyl-D-alanyl-D-alanine  (cytosol)
   Genes: 148814_._19_._peg_._700

212. CDP-glycerol:poly(glycerophosphate) glycerophosphotransferase (rxn10192_c), EC 2.7.8.12
   45 CDPglycerol + N-Acetyl-beta-D-mannosaminyl-1,4-N-acetyl-D- glucosaminyldiphosphoundecaprenol <-> 45 CMP + 45 H+ + Prenol-45n teichoic acid  (cytosol)
   Genes: 148814_._19_._peg_._772

213. Poly(glycerol-phosphate) alpha-glucosyltransferase (rxn10193_c), EC 2.4.1.52
   45 UDP-glucose + Prenol-45n teichoic acid <-> 45 UDP + Prenol-45n teichoic acid-glucose substituted  (cytosol)
   Genes: 148814_._19_._peg_._1256 or 148814_._19_._peg_._235 or 148814_._19_._peg_._236

214. D-alanine-poly(phosphoribitol) ligase (rxn10191_c), EC 6.1.1.13
   45 ATP + 45 D-Alanine + Prenol-45n teichoic acid -> 45 PPi + 45 AMP + 90 H+ + Prenol-45n teichoic acid-alanine substituted  (cytosol)

215. adenylate kinase (Inorganic triphosphate) (rxn10052_c)
   AMP + Triphosphate <-> ADP + PPi  (cytosol)
   Genes: 148814_._19_._peg_._1025

216. rxn04133 (rxn04133_c)
   H2O + 5-Hydroxyisourate -> CO2 + H+ + Allantoin  (cytosol)

217. palmitoyl-lipoteichoic acid synthesis (n=24), linked, unsubstituted (rxn10289_c), EC 2.7.8.12
   24 CDPglycerol + Diglucosyl-1,2 dipalmitoylglycerol <-> 24 CMP + 24 H+ + Palmitoyllipoteichoic acid (n=24), linked, unsubstituted  (cytosol)
   Genes: 148814_._19_._peg_._772

218. palmitoyl-lipoteichoic acid synthesis (n=24), linked, glucose substituted (rxn10298_c), EC 2.4.1.52
   24 UDP-glucose + Palmitoyllipoteichoic acid (n=24), linked, unsubstituted <-> 24 UDP + Palmitoyllipoteichoic acid (n=24), linked, glucose substituted  (cytosol)
   Genes: 148814_._19_._peg_._1256 or 148814_._19_._peg_._235 or 148814_._19_._peg_._236

219. hydrogen peroxide reductase (thioredoxin) (rxn09296_c), EC 1.11.1.-
   H2O2 + trdrd -> 2 H2O + trdox  (cytosol)
   Genes: Thioredoxin

220. trans-Octodec-2-enoyl-ACP:NAD+ oxidoreductase (A-specific) (rxn05464_c), EC 1.3.1.0
   NADH + H+ + trans-Octodec-2-enoyl-ACP -> NAD + Octodecanoyl-ACP  (cytosol)
   Genes: 148814_._19_._peg_._1206

221. rxn06759 (rxn06759_c), EC 2.4.99.8
   CMP-N-acetylneuraminate + GM1 <-> CMP + H+ + GD1b  (cytosol)
   Genes: 148814_._19_._peg_._689

222. CDP-diacylglycerol synthetase (n-C14:0) (rxn08307_c), EC 2.7.7.41
   CTP + 1,2-ditetradecanoyl-sn-glycerol 3-phosphate <-> PPi + H+ + CDP-1,2-ditetradecanoylglycerol  (cytosol)
   Genes: 148814_._19_._peg_._804

223. 2-dehydropantoate formaldehyde-lyase (3-methyl-2-oxobutanoate-forming) (rxn00905_c), EC 2.1.2.11, 4.1.2.12
   2-Dehydropantoate <-> Formaldehyde + 3-Methyl-2-oxobutanoate  (cytosol)
   Genes: 148814_._19_._peg_._1311

224. formaldehyde:NAD+ oxidoreductase (mycothiol-formylating) (rxn03618_c), EC 1.2.1.-, 1.2.1.66
   NAD + Formaldehyde + Mycothiol <-> NADH + H+ + S-Formylmycothiol  (cytosol)
   Genes: 148814_._19_._peg_._1145

225. Lysophospholipase L2 (2-acylglycerophosphoethanolamine, n-C18:0) (rxn08843_c), EC 3.1.1.5
   H+ + Glycerophosphoethanolamine + ocdca -> H2O + 2-Acyl-sn-glycero-3-phosphoethanolamine (n-C18:0)  (cytosol)

226. Phospholipase A1 (phosphatidylethanolamine, n-C18:0) (periplasm) (rxn09135_c), EC 3.1.1.32
   H+ + ocdca + 2-Acyl-sn-glycero-3-phosphoethanolamine (n-C18:0) -> H2O + phosphatidylethanolamine dioctadecanoyl  (cytosol)

227. 2-octaprenylphenol hydroxylase (rxn12225_c)
   O2 + 2 2-Octaprenylphenol -> 2 2-Octaprenyl-6-hydroxyphenol  (cytosol)

228. TECA4S (rxn10197_c)
   H2O + 30 UDP-glucose + 30 UDP-N-acetyl-D-galactosamine -> 30 UDP + 30 H+ + 30 UMP + tcam  (cytosol)

229. Maltodextrin glucosidase (dextrin) (rxn09989_c)
   5 H2O + Dextrin -> 6 D-Glucose  (cytosol)

230. D-glucose aldose-ketose-isomerase (rxn00223_c), EC 5.3.1.5
   D-Glucose <-> D-Fructose  (cytosol)
   Genes: 148814_._19_._peg_._130

231. Adenosine 3',5'-bisphosphate 3'-phosphohydrolase (rxn00137_c), EC 3.1.3.7
   H2O + Adenosine 3-5-bisphosphate -> Phosphate + AMP  (cytosol)

232. Lysophospholipase L1 (2-acylglycerophosphoglycerol, n-C18:0) (periplasm) (rxn08815_c), EC 3.1.1.5
   H+ + ocdca + Glycerophosphoglycerol -> H2O + 1-Acyl-sn-glycero-3-phosphoglycerol octadecanoyl  (cytosol)

233. Phospholipase A2 (phosphatidylglycerol, n-C18:0) (periplasm) (rxn09163_c), EC 3.1.1.4
   H+ + ocdca + 1-Acyl-sn-glycero-3-phosphoglycerol octadecanoyl -> H2O + Phosphatidylglycerol dioctadecanoyl  (cytosol)

234. stearoyl-cardiolipin synthase (rxn10336_c)
   2 Phosphatidylglycerol dioctadecanoyl -> Glycerol + Stearoylcardiolipin (B. subtilis)  (cytosol)

235. trans-hexaprenyltranstransferase (rxn03891_c), EC 2.5.1.-, 2.5.1.30
   Isopentenyldiphosphate + all-trans-Hexaprenyl diphosphate -> PPi + H+ + all-trans-Heptaprenyl diphosphate  (cytosol)

236. rxn12008 (rxn12008_c), EC 2.5.1.-
   Isopentenyldiphosphate + all-trans-Heptaprenyl diphosphate -> PPi + H+ + Farnesylfarnesylgeraniol  (cytosol)

237. cob(II)yrinic acid a,c-diamide reductase (rxn10482_c)
   NAD + H+ + 2 Cob(I)yrinate diamide -> NADH + 2 Cob(II)yrinate diamide  (cytosol)

238. 2-octaprenyl-6-methoxyphenol hydroxylase (rxn12224_c)
   O2 + 2-Octaprenyl-6-methoxyphenol -> H2O + 2-Octaprenyl-6-methoxy-1,4-benzoquinone  (cytosol)

239. Methyltransferase (rxn11944_c), EC 2.1.1.-
   S-Adenosyl-L-methionine + Tetrahydropteroyltri-L-glutamate -> S-Adenosyl-homocysteine + H+ + 5-Methyltetrahydropteroyltri-L-glutamate  (cytosol)
   Genes: 148814_._19_._peg_._1429

240. Cobalt-precorrin-2 C(20)-methyltransferase (rxn04046_c), EC 2.1.1.151
   S-Adenosyl-homocysteine + Cobalt-precorrin 3 -> S-Adenosyl-L-methionine + 2 H+ + Cobalt-precorrin 2  (cytosol)

241. S-adenosylmethione:2-demethylmenaquinone methyltransferase (rxn10094_c)
   S-Adenosyl-L-methionine + 2-Demethylmenaquinone 8 -> S-Adenosyl-homocysteine + H+ + Menaquinone 8  (cytosol)

242. S-adenosylmethione:2-demthylmenaquinone methyltransferase (menaquinone 7) (rxn13661_c)
   S-Adenosyl-homocysteine + H+ + Menaquinone 7 -> S-Adenosyl-L-methionine + 2dmmq7  (cytosol)

243. 1,4-dihydroxy-2-naphthoate octaprenyltransferase (rxn05267_c)
   NADH + CO2 + PPi + H+ + 2dmmq7 -> NAD + 1-4-Dihydroxy-2-naphthoate + all-trans-Heptaprenyl diphosphate  (cytosol)

244. precorrin-6Y C5,15-methyltransferase (decarboxylating) (rxn04051_c), EC 2.1.1.132
   CO2 + 2 S-Adenosyl-homocysteine + H+ + Cobalt-precorrin 8 -> 2 S-Adenosyl-L-methionine + Cobalt-precorrin 6B  (cytosol)

245. precorrin-5 C1-methyltransferase (rxn04049_c), EC 2.1.1.-
   S-Adenosyl-homocysteine + H+ + Acetaldehyde + Cobalt-precorrin 6 -> H2O + S-Adenosyl-L-methionine + Cobalt-precorrin 5  (cytosol)

246. L-Lactate dehydrogenase (menaquinone) (rxn08793_c), EC 1.1.2.3
   L-Lactate + Menaquinone 8 -> Pyruvate + Menaquinol 8  (cytosol)
   Genes: 148814_._19_._peg_._312 or 148814_._19_._peg_._568

247. biotin-carboxyl-carrier-protein:carbon-dioxide ligase (ADP-forming) (rxn06672_c), EC 6.3.4.14
   ATP + H2CO3 + Holo-[carboxylase] <-> ADP + Phosphate + H+ + Carboxybiotin-carboxyl-carrier protein  (cytosol)
   Genes: 148814_._19_._peg_._1209 and 148814_._19_._peg_._1211 and 148814_._19_._peg_._167

248. Acetyl-CoA:carbon-dioxide ligase (ADP-forming) (rxn06673_c), EC 6.4.1.2
   Acetyl-CoA + Carboxybiotin-carboxyl-carrier protein -> Malonyl-CoA + Holo-[carboxylase]  (cytosol)
   Genes: 148814_._19_._peg_._1207 and 148814_._19_._peg_._1208